A KEGG organism pathway
Organism: Anopheles arabiensis (Eukaryotes > Animals > Insects > Diptera)
Genes are placed on KEGG's reference pathway by orthology. The organism may not use every step.

Reaction sequence 1:
Step 1: Glycerone phosphate <=> D-Glyceraldehyde 3-phosphate. D-Glyceraldehyde 3-phosphate <=> Glycerone phosphate (R01015, EC 5.3.1.1). Catalysed by triosephosphate isomerase (TIM): Tpi (120894380).
Step 2: D-Glyceraldehyde 3-phosphate <=> 3-Phospho-D-glyceroyl phosphate. D-Glyceraldehyde 3-phosphate + Orthophosphate + NAD+ <=> 3-Phospho-D-glyceroyl phosphate + NADH + H+ (R01061, EC 1.2.1.12). Catalysed by glyceraldehyde 3-phosphate dehydrogenase (phosphorylating): 120900628.
Step 3: 3-Phospho-D-glyceroyl phosphate <=> 3-Phospho-D-glycerate. ATP + 3-Phospho-D-glycerate <=> ADP + 3-Phospho-D-glyceroyl phosphate (R01512, EC 2.7.2.3). Catalysed by phosphoglycerate kinase: Pgk (120903020).
Step 4: 3-Phospho-D-glycerate <=> 2-Phospho-D-glycerate. 2-Phospho-D-glycerate <=> 3-Phospho-D-glycerate (R01518, EC 5.4.2.11). Catalysed by 2,3-bisphosphoglycerate-dependent phosphoglycerate mutase: 120898300, 120908495.
Step 5: 2-Phospho-D-glycerate <=> Phosphoenolpyruvate. 2-Phospho-D-glycerate <=> Phosphoenolpyruvate + H2O (R00658, EC 4.2.1.11). Catalysed by enolase 1/2/3: Eno (120903868).
Step 6: Phosphoenolpyruvate => Pyruvate. ATP + Pyruvate <=> ADP + Phosphoenolpyruvate (R00200, EC 2.7.1.40). Catalysed by pyruvate kinase: 120898832, 120901748.

Reaction sequence 2:
Step 1: D-Fructose 6-phosphate + D-Glyceraldehyde 3-phosphate <=> D-Erythrose 4-phosphate + D-Xylulose 5-phosphate (R01067, EC 2.2.1.1). Catalysed by transketolase: 120900195.
Step 2: D-Erythrose 4-phosphate + D-Fructose 6-phosphate <=> Sedoheptulose 7-phosphate + D-Glyceraldehyde 3-phosphate. Sedoheptulose 7-phosphate + D-Glyceraldehyde 3-phosphate <=> D-Erythrose 4-phosphate + D-Fructose 6-phosphate (R08575, EC 2.2.1.2). Catalysed by transaldolase: Taldo (120900618).
Step 3: Sedoheptulose 7-phosphate + D-Glyceraldehyde 3-phosphate <=> D-Ribose 5-phosphate + D-Xylulose 5-phosphate (R01641, EC 2.2.1.1). Catalysed by transketolase: 120900195.
Step 4: D-Xylulose 5-phosphate <=> D-Ribulose 5-phosphate. D-Ribulose 5-phosphate <=> D-Xylulose 5-phosphate (R01529, EC 5.1.3.1). Catalysed by ribulose-phosphate 3-epimerase: Rpe (120893423).
Step 5: D-Ribulose 5-phosphate <=> D-Ribose 5-phosphate. D-Ribose 5-phosphate <=> D-Ribulose 5-phosphate (R01056, EC 5.3.1.6). Catalysed by ribose 5-phosphate isomerase A: Rpi (120899997).

Reaction sequence 3:
Step 1: Oxaloacetate + Acetyl-CoA => Citrate. Citrate + CoA <=> Acetyl-CoA + H2O + Oxaloacetate (R00351, EC 2.3.3.1). Catalysed by citrate synthase: kdn (120899661).
Step 2: Citrate => Isocitrate. Citrate <=> cis-Aconitate + H2O (R01325, EC 4.2.1.3). Catalysed by aconitate hydratase: 120895203, 120900833. Then: Isocitrate <=> cis-Aconitate + H2O (R01900, EC 4.2.1.3). Catalysed by aconitate hydratase: 120895203, 120900833. Alternatively: Citrate <=> Isocitrate (R01324, EC 4.2.1.3). Catalysed by aconitate hydratase: 120895203, 120900833.
Step 3: Isocitrate => 2-Oxoglutarate. Isocitrate + NADP+ <=> Oxalosuccinate + NADPH + H+ (R01899, EC 1.1.1.42). Catalysed by isocitrate dehydrogenase: 120897465, 120900072. Then: Oxalosuccinate <=> 2-Oxoglutarate + CO2 (R00268, EC 1.1.1.42). Catalysed by isocitrate dehydrogenase: 120897465, 120900072. Alternatively: Isocitrate + NADP+ <=> 2-Oxoglutarate + CO2 + NADPH + H+ (R00267, EC 1.1.1.42). Catalysed by isocitrate dehydrogenase: 120897465, 120900072. Alternatively: Isocitrate + NAD+ <=> 2-Oxoglutarate + CO2 + NADH + H+ (R00709, EC 1.1.1.41). Catalysed by isocitrate dehydrogenase (NAD+): Idh3a (120894020), Idh3b (120899982), Idh3g (120907948).

Reaction sequence 4:
Step 1: 3-Phospho-D-glycerate <=> 3-Phosphonooxypyruvate. 3-Phospho-D-glycerate + NAD+ <=> 3-Phosphonooxypyruvate + NADH + H+ (R01513, EC 1.1.1.95). Catalysed by D-3-phosphoglycerate dehydrogenase / 2-oxoglutarate reductase: 120904561.
Step 2: 3-Phosphonooxypyruvate <=> O-Phospho-L-serine. O-Phospho-L-serine + 2-Oxoglutarate <=> 3-Phosphonooxypyruvate + L-Glutamate (R04173, EC 2.6.1.52). Catalysed by phosphoserine aminotransferase: 120901811.
Step 3: O-Phospho-L-serine => L-Serine. O-Phospho-L-serine + H2O <=> L-Serine + Orthophosphate (R00582, EC 3.1.3.3). Catalysed by phosphoserine phosphatase: aay (120904866).

Reaction sequence 5:
Step 1: L-Glutamate => L-Glutamyl 5-phosphate. ATP + L-Glutamate <=> ADP + L-Glutamyl 5-phosphate (R00239, EC 2.7.2.11). Catalysed by delta-1-pyrroline-5-carboxylate synthetase: P5CS (120893772).
Step 2: L-Glutamyl 5-phosphate => L-Glutamate 5-semialdehyde. L-Glutamate 5-semialdehyde + Orthophosphate + NADP+ <=> L-Glutamyl 5-phosphate + NADPH + H+ (R03313, EC 1.2.1.41). Catalysed by delta-1-pyrroline-5-carboxylate synthetase: P5CS.
Step 3: L-Glutamate 5-semialdehyde => (S)-1-Pyrroline-5-carboxylate. L-Glutamate 5-semialdehyde <=> (S)-1-Pyrroline-5-carboxylate + H2O (R03314). Non-enzymatic.
Step 4: (S)-1-Pyrroline-5-carboxylate => L-Proline. L-Proline + NADP+ <=> (S)-1-Pyrroline-5-carboxylate + NADPH + H+ (R01251, EC 1.5.1.2). Catalysed by pyrroline-5-carboxylate reductase: P5cr (120902859), P5cr-2 (120908402).

Reaction sequence 6:
Step 1: L-Serine + L-Homocysteine => L-Cystathionine. L-Serine + L-Homocysteine <=> L-Cystathionine + H2O (R01290, EC 4.2.1.22). Catalysed by cystathionine beta-synthase: 120906379.
Step 2: L-Cystathionine => L-Cysteine. L-Cystathionine + H2O <=> L-Cysteine + Ammonia + 2-Oxobutanoate (R01001, EC 4.4.1.1). Catalysed by cystathionine gamma-lyase: Cth (120900779).

Reaction sequence 7 (genes listed for only part of it):
Step 1: Ammonia => Carbamoyl phosphate. Reaction R00149. No gene is listed for this step.
Step 2: Carbamoyl phosphate + L-Ornithine => L-Citrulline. Reaction R01398. No gene is listed for this step.
Step 3: L-Citrulline + L-Aspartate => N-(L-Arginino)succinate. ATP + L-Citrulline + L-Aspartate <=> AMP + Diphosphate + N-(L-Arginino)succinate (R01954, EC 6.3.4.5). Catalysed by argininosuccinate synthase: Ass (120894248), 120897874.
Step 4: N-(L-Arginino)succinate => L-Arginine + Fumarate. N-(L-Arginino)succinate <=> Fumarate + L-Arginine (R01086, EC 4.3.2.1). Catalysed by argininosuccinate lyase: Argl (120904899).
Step 5: L-Arginine => L-Ornithine + Urea. L-Arginine + H2O <=> L-Ornithine + Urea (R00551, EC 3.5.3.1). Catalysed by arginase: arg (120904320).

Further reactions:
* 3-Methyl-2-oxobutanoic acid <=> L-Valine. L-Valine + 2-Oxoglutarate <=> 3-Methyl-2-oxobutanoic acid + L-Glutamate (R01214, EC 2.6.1.42). Catalysed by branched-chain amino acid aminotransferase: Bcat (120906128).
* (S)-3-Methyl-2-oxopentanoic acid <=> L-Isoleucine. L-Isoleucine + 2-Oxoglutarate <=> (S)-3-Methyl-2-oxopentanoic acid + L-Glutamate (R02199, EC 2.6.1.42). Catalysed by branched-chain amino acid aminotransferase: Bcat.
* L-Threonine => 2-Oxobutanoate. L-Threonine <=> 2-Oxobutanoate + Ammonia (R00996, EC 4.3.1.19). Catalysed by threonine dehydratase: 120893641.
* L-Methionine => S-Adenosyl-L-methionine. Orthophosphate + Diphosphate + S-Adenosyl-L-methionine <=> ATP + L-Methionine + H2O (R00177, EC 2.5.1.6). Catalysed by S-adenosylmethionine synthetase: Sam-S (120904980).
* N-Acetylornithine => L-Ornithine. N-Acetylornithine + H2O <=> Acetate + L-Ornithine (R00669, EC 3.5.1.14). Catalysed by aminoacylase: 120905887.
* D-Fructose 6-phosphate <=> D-Fructose 1,6-bisphosphate. ATP + D-Fructose 6-phosphate <=> ADP + D-Fructose 1,6-bisphosphate (R00756, EC 2.7.1.11). Catalysed by 6-phosphofructokinase 1: Pfk (120894739).
* D-Fructose 1,6-bisphosphate <=> D-Glyceraldehyde 3-phosphate. D-Fructose 1,6-bisphosphate <=> Glycerone phosphate + D-Glyceraldehyde 3-phosphate (R01068, EC 4.1.2.13). Catalysed by fructose-bisphosphate aldolase, class I: Ald1 (120906875).
* Phenylpyruvate => L-Phenylalanine. L-Phenylalanine + 2-Oxoglutarate <=> Phenylpyruvate + L-Glutamate (R00694, EC 2.6.1.1). Catalysed by aspartate aminotransferase, cytoplasmic: Got1 (120893536); aspartate aminotransferase, mitochondrial: Got2 (120902614).
* 3-(4-Hydroxyphenyl)pyruvate => L-Tyrosine. L-Tyrosine + 2-Oxoglutarate <=> 3-(4-Hydroxyphenyl)pyruvate + L-Glutamate (R00734, EC 2.6.1.1). Catalysed by aspartate aminotransferase, cytoplasmic: Got1; aspartate aminotransferase, mitochondrial: Got2.
* D-Ribose 5-phosphate => 5-Phospho-alpha-D-ribose 1-diphosphate. ATP + D-Ribose 5-phosphate <=> AMP + 5-Phospho-alpha-D-ribose 1-diphosphate (R01049, EC 2.7.6.1). Catalysed by ribose-phosphate pyrophosphokinase: Prps (120895436).
* Pyruvate => Oxaloacetate. ATP + Pyruvate + HCO3- <=> ADP + Orthophosphate + Oxaloacetate (R00344, EC 6.4.1.1). Catalysed by pyruvate carboxylase: PCB (120908892).
* L-Aspartate <=> Oxaloacetate. L-Aspartate + 2-Oxoglutarate <=> Oxaloacetate + L-Glutamate (R00355, EC 2.6.1.1). Catalysed by aspartate aminotransferase, cytoplasmic: Got1; aspartate aminotransferase, mitochondrial: Got2.
* L-Aspartate => L-Asparagine. ATP + L-Aspartate + L-Glutamine + H2O <=> AMP + Diphosphate + L-Asparagine + L-Glutamate (R00578, EC 6.3.5.4). Catalysed by asparagine synthase (glutamine-hydrolysing): AsnS (120896715).
* L-Glutamate => L-Glutamine. ATP + L-Glutamate + Ammonia <=> ADP + Orthophosphate + L-Glutamine (R00253, EC 6.3.1.2). Catalysed by glutamine synthetase: Gs2 (120895037), 120901434.
* L-Threonine <=> Glycine. L-Threonine <=> Glycine + Acetaldehyde (R00751, EC 4.1.2.48). Catalysed by threonine aldolase: 120896960.
* Glycine <=> L-Serine. 5,10-Methylenetetrahydrofolate + Glycine + H2O <=> Tetrahydrofolate + L-Serine (R00945, EC 2.1.2.1). Catalysed by glycine hydroxymethyltransferase: Shmt (120906216).
* L-Serine => Pyruvate. L-Serine <=> Pyruvate + Ammonia (R00220, EC 4.3.1.19). Catalysed by threonine dehydratase: 120893641.
* 2-Oxoglutarate <=> L-Glutamate. L-Alanine + 2-Oxoglutarate <=> Pyruvate + L-Glutamate (R00258, EC 2.6.1.2). Catalysed by alanine transaminase: 120905477.
* (S)-1-Pyrroline-5-carboxylate => L-Proline. L-Proline + NAD+ <=> (S)-1-Pyrroline-5-carboxylate + NADH + H+ (R01248, EC 1.5.1.2). Catalysed by pyrroline-5-carboxylate reductase: P5cr, P5cr-2.
* L-Phenylalanine => L-Tyrosine. Tetrahydrobiopterin + L-Phenylalanine + Oxygen <=> Dihydrobiopterin + L-Tyrosine + H2O (R01795, EC 1.14.16.1). Catalysed by phenylalanine-4-hydroxylase: 120895891.
* L-Leucine <=> 4-Methyl-2-oxopentanoate. L-Leucine + 2-Oxoglutarate <=> 4-Methyl-2-oxopentanoate + L-Glutamate (R01090, EC 2.6.1.42). Catalysed by branched-chain amino acid aminotransferase: Bcat.

Other genes on the map:
* 120895665: glutamate synthase 1 [NADH], chloroplastic isoform X1 [K00264; EC 1.4.1.14]

The pathway described above: Biosynthesis of amino acids - Anopheles arabiensis
KEGG pathway aara01230
Class: Pathway map

This map presents a modular architecture of the biosynthesis pathways of twenty amino acids, which may be viewed as consisting of the core part and its extensions. The core part is the KEGG module for conversion of three-carbon compounds from glyceraldehyde-3P to pyruvate, together with the pathways around serine and glycine. This KEGG module is the most conserved one in the KEGG MODULE database and is found in almost all the completely sequenced genomes. The extensions are the pathways containing the reaction modules RM001, RM033, RM032, and RM002 for biosynthesis of branched-chain amino acids (left) and basic amino acids (bottom), and the pathways for biosynthesis of histidine and aromatic amino acids (top right). It is interesting to note that the so-called essential amino acids that cannot be synthesized in human and other organisms generally appear in these extensions. Furthermore, the bottom extension of basic amino acids appears to be most divergent containing multiple pathways for lysine biosynthesis and multiple gene sets for arginine biosynthesis.

Modules complete in this genome:
* Serine biosynthesis, glycerate-3P => serine (M00020)
* Cysteine biosynthesis, homocysteine + serine => cysteine (M00338)
* Citrate cycle, first carbon oxidation, oxaloacetate => 2-oxoglutarate (M00010)
* Glycolysis, core module involving three-carbon compounds (M00002)
* PRPP biosynthesis, ribose-5P => PRPP (M00005)
* Pentose phosphate pathway, non-oxidative phase, fructose-6P => ribose-5P (M00007)
* Proline biosynthesis, glutamate => proline (M00015)
